Glycerophospholipid metabolism in an organism or community that the file does not name
Subsystem of lane122s000603_bin.3.o (franciscozorrilla/soil_auxo), a genome-scale metabolic model of an organism or community that the file does not name. It holds 89 reactions and 8 genes.
The model file names no subsystems; reactions are grouped by the subsystem or pathway that their identifiers have in BiGG, VMH, KEGG or MetaCyc, so a group may be only a fragment of its pathway.

1. 2-acyl-glycerophospho-ethanolamine acyltransferase (n-C14:0) (2AGPEAT140)
   2-Acyl-sn-glycero-3-phosphoethanolamine (n-C14:0) + ATP + Tetradecanoate (n-C14:0) → AMP + Phosphatidylethanolamine (ditetradecanoyl, n-C14:0) + Diphosphate  (cytosol)

2. 2-acyl-glycerophospho-ethanolamine acyltransferase (n-C16:0) (2AGPEAT160), EC 2.3.1.40
   2-Acyl-sn-glycero-3-phosphoethanolamine (n-C16:0) + ATP + Hexadecanoate (n-C16:0) → AMP + Phosphatidylethanolamine (dihexadecanoyl, n-C16:0) + Diphosphate  (cytosol)

3. 2-acyl-glycerophospho-ethanolamine acyltransferase (n-C18:0) (2AGPEAT180), EC 2.3.1.40
   2-Acyl-sn-glycero-3-phosphoethanolamine (n-C18:0) + ATP + Octadecanoate (n-C18:0) → AMP + Phosphatidylethanolamine (dioctadecanoyl, n-C18:0) + Diphosphate  (cytosol)

4. 2-acyl-glycerophospho-ethanolamine acyltransferase (n-C18:1) (2AGPEAT181)
   2-Acyl-sn-glycero-3-phosphoethanolamine (n-C18:1) + ATP + Octadecenoate (n-C18:1) → AMP + Phosphatidylethanolamine (dioctadec-11-enoyl, n-C18:1) + Diphosphate  (cytosol)

5. Acyl-(acyl carrier protein):phosphate acyltransferase (C12:0) (ACPPAT120)
   Dodecanoyl-ACP (n-C12:0ACP) + H+ + Phosphate → Acyl carrier protein + Dodecanoly-phosphate (n-C12:0)  (cytosol)
   Genes: k141_249290_flag_1_multi_2_0000_len_2085_2 or (k141_175724_flag_1_multi_2_0000_len_1609_1 and k141_3657_flag_1_multi_2_0000_len_4080_5)

6. Acyl-phosphate:glycerol-3-phosphate acyltransferase (C12:0) (APG3PAT120)
   Dodecanoly-phosphate (n-C12:0) + Glycerol 3-phosphate → 1-dodecanoyl-sn-glycerol 3-phosphate + H+ + Phosphate  (cytosol)

7. 1-tetradecanoyl-sn-glycerol 3-phosphate O-acyltransferase (n-C12:0) (AGPAT120), EC 2.3.1.51
   1-dodecanoyl-sn-glycerol 3-phosphate + Dodecanoyl-ACP (n-C12:0ACP) → Acyl carrier protein + 1,2-didodecanoyl-sn-glycerol 3-phosphate  (cytosol)

8. CDP-diacylglycerol synthetase (n-C12:0) (DASYN120), EC 2.7.7.41
   CTP + H+ + 1,2-didodecanoyl-sn-glycerol 3-phosphate → CDP-1,2-didodecanoylglycerol + Diphosphate  (cytosol)
   Genes: k141_339136_flag_1_multi_1_0000_len_2024_4

9. Phosphatidylglycerol synthase (n-C12:0) (PGSA120), EC 2.7.8.5
   CDP-1,2-didodecanoylglycerol + Glycerol 3-phosphate → CMP + H+ + Phosphatidylglycerophosphate (didodecanoyl, n-C12:0)  (cytosol)

10. Phosphatidylglycerol phosphate phosphatase (n-C14:0) (PGPP120), EC 3.1.3.27
   H2O + Phosphatidylglycerophosphate (didodecanoyl, n-C12:0) → Phosphatidylglycerol (didodecanoyl, n-C12:0) + Phosphate  (cytosol)

11. Acyl-(acyl carrier protein):phosphate acyltransferase (C14:1) (ACPPAT141)
   H+ + Phosphate + Cis-tetradec-7-enoyl-[acyl-carrier protein] (n-C14:1) → Acyl carrier protein + Tetradecanoyl-phosphate (n-C14:1)  (cytosol)
   Genes: k141_249290_flag_1_multi_2_0000_len_2085_2 or (k141_175724_flag_1_multi_2_0000_len_1609_1 and k141_3657_flag_1_multi_2_0000_len_4080_5)

12. Acylphosphatase (C14:1) (APH141)
   H2O + Tetradecanoyl-phosphate (n-C14:1) → 2 H+ + Phosphate + Tetradecenoate (n-C14:1)  (cytosol)

13. 2-acyl-glycerophospho-ethanolamine acyltransferase (n-C14:1) (2AGPEAT141)
   2-Acyl-sn-glycero-3-phosphoethanolamine (n-C14:1) + ATP + Tetradecenoate (n-C14:1) → AMP + Phosphatidylethanolamine (ditetradec-7-enoyl, n-C14:1) + Diphosphate  (cytosol)

14. Acyl-(acyl carrier protein):phosphate acyltransferase (C16:1) (ACPPAT161)
   H+ + Cis-hexadec-9-enoyl-[acyl-carrier protein] (n-C16:1) + Phosphate → Acyl carrier protein + Hexadecanoyl-phosphate (n-C16:1)  (cytosol)
   Genes: k141_249290_flag_1_multi_2_0000_len_2085_2 or (k141_175724_flag_1_multi_2_0000_len_1609_1 and k141_3657_flag_1_multi_2_0000_len_4080_5)

15. Acyl-phosphate:glycerol-3-phosphate acyltransferase (C16:1) (APG3PAT161)
   Glycerol 3-phosphate + Hexadecanoyl-phosphate (n-C16:1) → 1-hexadec-9-enoyl-sn-glycerol 3-phosphate + H+ + Phosphate  (cytosol)

16. 1-hexadec-7-enoyl-sn-glycerol 3-phosphate O-acyltransferase (n-C16:1) (AGPAT161), EC 2.3.1.51
   1-hexadec-9-enoyl-sn-glycerol 3-phosphate + Cis-hexadec-9-enoyl-[acyl-carrier protein] (n-C16:1) → Acyl carrier protein + 1,2-dihexadec-9-enoyl-sn-glycerol 3-phosphate  (cytosol)

17. CDP-diacylglycerol synthetase (n-C16:1) (DASYN161), EC 2.7.7.41
   CTP + H+ + 1,2-dihexadec-9-enoyl-sn-glycerol 3-phosphate → CDP-1,2-dihexadec-9-enoylglycerol + Diphosphate  (cytosol)
   Genes: k141_339136_flag_1_multi_1_0000_len_2024_4

18. Phosphatidylglycerol synthase (n-C16:1) (PGSA161), EC 2.7.8.5
   CDP-1,2-dihexadec-9-enoylglycerol + Glycerol 3-phosphate → CMP + H+ + Phosphatidylglycerophosphate (dihexadec-9-enoyl, n-C16:1)  (cytosol)

19. Phosphatidylglycerol phosphate phosphatase (n-C16:1) (PGPP161), EC 3.1.3.27
   H2O + Phosphatidylglycerophosphate (dihexadec-9-enoyl, n-C16:1) → Phosphatidylglycerol (dihexadec-9-enoyl, n-C16:1) + Phosphate  (cytosol)

20. Aldose reductase (acetol) (ALR4x)
   Acetol cytosol + H+ + NADH → (R)-Propane-1,2-diol + NAD+  (cytosol)

21. Diacylglycerol kinase (n-C14:0) (DAGK140)
   1,2-Diacyl-sn-glycerol (ditetradecanoyl, n-C14:0) + ATP → ADP + H+ + 1,2-ditetradecanoyl-sn-glycerol 3-phosphate  (cytosol)

22. CDP-diacylglycerol synthetase (n-C14:0) (DASYN140), EC 2.7.7.41
   CTP + H+ + 1,2-ditetradecanoyl-sn-glycerol 3-phosphate → CDP-1,2-ditetradecanoylglycerol + Diphosphate  (cytosol)
   Genes: k141_339136_flag_1_multi_1_0000_len_2024_4

23. Phosphatidylglycerol synthase (n-C14:0) (PGSA140)
   CDP-1,2-ditetradecanoylglycerol + Glycerol 3-phosphate → CMP + H+ + Phosphatidylglycerophosphate (ditetradecanoyl, n-C14:0)  (cytosol)

24. Phosphatidylglycerol phosphate phosphatase (n-C14:0) (PGPP140)
   H2O + Phosphatidylglycerophosphate (ditetradecanoyl, n-C14:0) → Phosphatidylglycerol (ditetradecanoyl, n-C14:0) + Phosphate  (cytosol)

25. Diacylglycerol kinase (n-C14:1) (DAGK141)
   1,2-Diacyl-sn-glycerol (ditetradec-7-enoyl, n-C14:1) + ATP → ADP + H+ + 1,2-ditetradec-7-enoyl-sn-glycerol 3-phosphate  (cytosol)

26. CDP-diacylglycerol synthetase (n-C14:1) (DASYN141), EC 2.7.7.41
   CTP + H+ + 1,2-ditetradec-7-enoyl-sn-glycerol 3-phosphate → CDP-1,2-ditetradec-7-enoylglycerol + Diphosphate  (cytosol)
   Genes: k141_339136_flag_1_multi_1_0000_len_2024_4

27. Phosphatidylglycerol synthase (n-C14:1) (PGSA141)
   CDP-1,2-ditetradec-7-enoylglycerol + Glycerol 3-phosphate → CMP + H+ + Phosphatidylglycerophosphate (ditetradec-7-enoyl, n-C14:1)  (cytosol)

28. Phosphatidylglycerol phosphate phosphatase (n-C14:1) (PGPP141)
   H2O + Phosphatidylglycerophosphate (ditetradec-7-enoyl, n-C14:1) → Phosphatidylglycerol (ditetradec-7-enoyl, n-C14:1) + Phosphate  (cytosol)

29. Diacylglycerol kinase (n-C16:0) (DAGK160), EC 2.7.1.107
   1,2-Diacyl-sn-glycerol (dihexadecanoyl, n-C16:0) + ATP → ADP + H+ + 1,2-dihexadecanoyl-sn-glycerol 3-phosphate  (cytosol)

30. CDP-diacylglycerol synthetase (n-C16:0) (DASYN160), EC 2.7.7.41
   CTP + H+ + 1,2-dihexadecanoyl-sn-glycerol 3-phosphate → CDP-1,2-dihexadecanoylglycerol + Diphosphate  (cytosol)
   Genes: k141_339136_flag_1_multi_1_0000_len_2024_4

31. Phosphatidylglycerol synthase (n-C16:0) (PGSA160), EC 2.7.8.5
   CDP-1,2-dihexadecanoylglycerol + Glycerol 3-phosphate → CMP + H+ + Phosphatidylglycerophosphate (dihexadecanoyl, n-C16:0)  (cytosol)

32. Phosphatidylglycerol phosphate phosphatase (n-C16:0) (PGPP160), EC 3.1.3.27
   H2O + Phosphatidylglycerophosphate (dihexadecanoyl, n-C16:0) → Phosphatidylglycerol (dihexadecanoyl, n-C16:0) + Phosphate  (cytosol)

33. Diacylglycerol kinase (n-C16:1) (DAGK161)
   1,2-Diacyl-sn-glycerol (dihexadec-9-enoyl, n-C16:1) + ATP → ADP + H+ + 1,2-dihexadec-9-enoyl-sn-glycerol 3-phosphate  (cytosol)

34. Diacylglycerol kinase (n-C18:0) (DAGK180)
   1,2-Diacyl-sn-glycerol (dioctadecanoyl, n-C18:0) + ATP → ADP + H+ + 1,2-dioctadecanoyl-sn-glycerol 3-phosphate  (cytosol)

35. CDP-diacylglycerol synthetase (n-C18:0) (DASYN180), EC 2.7.7.41
   CTP + H+ + 1,2-dioctadecanoyl-sn-glycerol 3-phosphate → CDP-1,2-dioctadecanoylglycerol + Diphosphate  (cytosol)
   Genes: k141_339136_flag_1_multi_1_0000_len_2024_4

36. Phosphatidylglycerol synthase (n-C18:0) (PGSA180), EC 2.7.8.5
   CDP-1,2-dioctadecanoylglycerol + Glycerol 3-phosphate → CMP + H+ + Phosphatidylglycerophosphate (dioctadecanoyl, n-C18:0)  (cytosol)

37. Phosphatidylglycerol phosphate phosphatase (n-C18:0) (PGPP180), EC 3.1.3.27
   H2O + Phosphatidylglycerophosphate (dioctadecanoyl, n-C18:0) → Phosphatidylglycerol (dioctadecanoyl, n-C18:0) + Phosphate  (cytosol)

38. Diacylglycerol kinase (n-C18:1) (DAGK181)
   1,2-Diacyl-sn-glycerol (dioctadec-11-enoyl, n-C18:1) + ATP → ADP + H+ + 1,2-dioctadec-11-enoyl-sn-glycerol 3-phosphate  (cytosol)

39. CDP-diacylglycerol synthetase (n-C18:1) (DASYN181), EC 2.7.7.41
   CTP + H+ + 1,2-dioctadec-11-enoyl-sn-glycerol 3-phosphate → CDP-1,2-dioctadec-11-enoylglycerol + Diphosphate  (cytosol)
   Genes: k141_339136_flag_1_multi_1_0000_len_2024_4

40. Phosphatidylglycerol synthase (n-C18:1) (PGSA181), EC 2.7.8.5
   CDP-1,2-dioctadec-11-enoylglycerol + Glycerol 3-phosphate → CMP + H+ + Phosphatidylglycerophosphate (dioctadec-11-enoyl, n-C18:1)  (cytosol)

41. Phosphatidylglycerol phosphate phosphatase (n-C18:1) (PGPP181), EC 3.1.3.27
   H2O + Phosphatidylglycerophosphate (dioctadec-11-enoyl, n-C18:1) → Phosphatidylglycerol (dioctadec-11-enoyl, n-C18:1) + Phosphate  (cytosol)

42. Glycerol 3 phosphate dehydrogenase  NAD (G3PD1ir), EC 1.1.1.8, 1.1.1.94
   Dihydroxyacetone phosphate + H+ + NADH ⇌ Glycerol 3-phosphate + NAD+  (cytosol)
   Genes: k141_13436_flag_1_multi_1_0000_len_3057_1

43. Glycerol-3-phosphate acyltransferase (C12:0) (G3PAT120), EC 2.3.1.15
   Dodecanoyl-ACP (n-C12:0ACP) + Glycerol 3-phosphate → 1-dodecanoyl-sn-glycerol 3-phosphate + Acyl carrier protein  (cytosol)
   Genes: k141_3657_flag_1_multi_2_0000_len_4080_5

44. Glycerol-3-phosphate acyltransferase (C14:1) (G3PAT141), EC 2.3.1.15
   Glycerol 3-phosphate + Cis-tetradec-7-enoyl-[acyl-carrier protein] (n-C14:1) → 1-tetradec-7-enoyl-sn-glycerol 3-phosphate + Acyl carrier protein  (cytosol)
   Genes: k141_3657_flag_1_multi_2_0000_len_4080_5

45. 1-tetradec-7-enoyl-sn-glycerol 3-phosphate O-acyltransferase (n-C14:1) (AGPAT141), EC 2.3.1.51
   1-tetradec-7-enoyl-sn-glycerol 3-phosphate + Cis-tetradec-7-enoyl-[acyl-carrier protein] (n-C14:1) → Acyl carrier protein + 1,2-ditetradec-7-enoyl-sn-glycerol 3-phosphate  (cytosol)

46. Glycerol-3-phosphate acyltransferase (C16:1) (G3PAT161), EC 2.3.1.15
   Glycerol 3-phosphate + Cis-hexadec-9-enoyl-[acyl-carrier protein] (n-C16:1) → 1-hexadec-9-enoyl-sn-glycerol 3-phosphate + Acyl carrier protein  (cytosol)
   Genes: k141_3657_flag_1_multi_2_0000_len_4080_5

47. Lysophospholipase L2 (2-acylglycerophosphotidate, n-C12:0) (LPLIPAL2A120), EC 3.1.1.5
   2-dodecanoyl-sn-glycerol 3-phosphate + H2O → Dodecanoate (n-C12:0) + Glycerol 3-phosphate + 2 H+  (cytosol)
   Genes: k141_335598_flag_1_multi_2_0000_len_1811_2

48. 2-acyl-glycerophospho-ethanolamine acyltransferase (n-C12:0) (2AGPEAT120)
   2-Acyl-sn-glycero-3-phosphoethanolamine (n-C12:0) + ATP + Dodecanoate (n-C12:0) → AMP + Phosphatidylethanolamine (didodecanoyl, n-C12:0) + Diphosphate  (cytosol)

49. Lysophospholipase L2 (2-acylglycerophosphotidate, n-C16:1) (LPLIPAL2A161)
   2-hexadec-9-enoyl-sn-glycerol 3-phosphate + H2O → Glycerol 3-phosphate + 2 H+ + Hexadecenoate (n-C16:1)  (cytosol)
   Genes: k141_335598_flag_1_multi_2_0000_len_1811_2

50. 2-acyl-glycerophospho-ethanolamine acyltransferase (n-C16:1) (2AGPEAT161)
   2-Acyl-sn-glycero-3-phosphoethanolamine (n-C16:1) + ATP + Hexadecenoate (n-C16:1) → AMP + Phosphatidylethanolamine (dihexadec-9enoyl, n-C16:1) + Diphosphate  (cytosol)

51. Phosphatidylglycerol phosphate phosphatase (periplasm, n-C14:0) (PGPP120pp), EC 3.1.3.27
   H2O + Phosphatidylglycerophosphate (didodecanoyl, n-C12:0) → Phosphatidylglycerol (didodecanoyl, n-C12:0) + Phosphate  (periplasm)

52. Cardiolipin synthase (periplasmic, n-C12:0) (CLPNS120pp)
   2 Phosphatidylglycerol (didodecanoyl, n-C12:0) ⇌ Cardiolipin (tetradodecanoyl, n-C12:0) + Glycerol  (periplasm)
   Genes: k141_13530_flag_1_multi_1_0000_len_1803_2 or k141_274245_flag_1_multi_2_0000_len_1888_3

53. Cardiolipin hydrolase (periplasm, n-C12:0) (CLPNH120pp)
   Cardiolipin (tetradodecanoyl, n-C12:0) + H2O → H+ + 1,2-didodecanoyl-sn-glycerol 3-phosphate + Phosphatidylglycerol (didodecanoyl, n-C12:0)  (periplasm)

54. Phospholipase A1 (phosphatidate, n-C12:0) (periplasm) (PLIPA1A120pp), EC 3.1.1.32
   H2O + 1,2-didodecanoyl-sn-glycerol 3-phosphate → 2-dodecanoyl-sn-glycerol 3-phosphate + Dodecanoate (n-C12:0)  (periplasm)

55. Cardiolipin synthase (periplasmic, n-C14:0) (CLPNS140pp)
   2 Phosphatidylglycerol (ditetradecanoyl, n-C14:0) ⇌ Cardiolipin (tetratetradecanoyl, n-C14:0) + Glycerol  (periplasm)
   Genes: k141_13530_flag_1_multi_1_0000_len_1803_2 or k141_274245_flag_1_multi_2_0000_len_1888_3

56. Cardiolipin hydrolase (periplasm, n-C14:0) (CLPNH140pp)
   Cardiolipin (tetratetradecanoyl, n-C14:0) + H2O → H+ + 1,2-ditetradecanoyl-sn-glycerol 3-phosphate + Phosphatidylglycerol (ditetradecanoyl, n-C14:0)  (periplasm)

57. Phosphatidate phosphatase (periplasmic, n-C14:0) (PAPA140pp)
   H2O + 1,2-ditetradecanoyl-sn-glycerol 3-phosphate → 1,2-Diacyl-sn-glycerol (ditetradecanoyl, n-C14:0) + Phosphate  (periplasm)

58. Cardiolipin synthase (periplasmic, n-C14:1) (CLPNS141pp)
   2 Phosphatidylglycerol (ditetradec-7-enoyl, n-C14:1) ⇌ Cardiolipin (tetratetradec-7-enoyl, n-C14:1) + Glycerol  (periplasm)
   Genes: k141_13530_flag_1_multi_1_0000_len_1803_2 or k141_274245_flag_1_multi_2_0000_len_1888_3

59. Cardiolipin hydrolase (periplasm, n-C14:1) (CLPNH141pp)
   Cardiolipin (tetratetradec-7-enoyl, n-C14:1) + H2O → H+ + 1,2-ditetradec-7-enoyl-sn-glycerol 3-phosphate + Phosphatidylglycerol (ditetradec-7-enoyl, n-C14:1)  (periplasm)

60. Phosphatidate phosphatase (periplasmic, n-C14:1) (PAPA141pp)
   H2O + 1,2-ditetradec-7-enoyl-sn-glycerol 3-phosphate → 1,2-Diacyl-sn-glycerol (ditetradec-7-enoyl, n-C14:1) + Phosphate  (periplasm)

61. Phospholipase A2 (phosphatidate, n-C14:1) (periplasm) (PLIPA2A141pp), EC 3.1.1.4
   H2O + 1,2-ditetradec-7-enoyl-sn-glycerol 3-phosphate → 1-tetradec-7-enoyl-sn-glycerol 3-phosphate + H+ + Tetradecenoate (n-C14:1)  (periplasm)

62. Lysophospholipase L1 (2-acylglycerophosphotidate, n-C14:1) (periplasm) (LPLIPAL1A141pp), EC 3.1.1.5
   1-tetradec-7-enoyl-sn-glycerol 3-phosphate + H2O → Glycerol 3-phosphate + H+ + Tetradecenoate (n-C14:1)  (periplasm)

63. Cardiolipin synthase (periplasmic, n-C16:0) (CLPNS160pp)
   2 Phosphatidylglycerol (dihexadecanoyl, n-C16:0) ⇌ Cardiolipin (tetrahexadecanoyl, n-C16:0) + Glycerol  (periplasm)
   Genes: k141_13530_flag_1_multi_1_0000_len_1803_2 or k141_274245_flag_1_multi_2_0000_len_1888_3

64. Cardiolipin hydrolase (periplasm, n-C16:0) (CLPNH160pp)
   Cardiolipin (tetrahexadecanoyl, n-C16:0) + H2O → H+ + 1,2-dihexadecanoyl-sn-glycerol 3-phosphate + Phosphatidylglycerol (dihexadecanoyl, n-C16:0)  (periplasm)

65. Phosphatidate phosphatase (periplasmic, n-C16:0) (PAPA160pp), EC 3.1.3.4
   H2O + 1,2-dihexadecanoyl-sn-glycerol 3-phosphate → 1,2-Diacyl-sn-glycerol (dihexadecanoyl, n-C16:0) + Phosphate  (periplasm)

66. Cardiolipin synthase (periplasmic, n-C16:1) (CLPNS161pp)
   2 Phosphatidylglycerol (dihexadec-9-enoyl, n-C16:1) ⇌ Cardiolipin (tetrahexadec-9-enoyl, n-C16:1) + Glycerol  (periplasm)
   Genes: k141_13530_flag_1_multi_1_0000_len_1803_2 or k141_274245_flag_1_multi_2_0000_len_1888_3

67. Cardiolipin hydrolase (periplasm, n-C16:1) (CLPNH161pp)
   Cardiolipin (tetrahexadec-9-enoyl, n-C16:1) + H2O → H+ + 1,2-dihexadec-9-enoyl-sn-glycerol 3-phosphate + Phosphatidylglycerol (dihexadec-9-enoyl, n-C16:1)  (periplasm)

68. Phosphatidate phosphatase (periplasmic, n-C16:1) (PAPA161pp)
   H2O + 1,2-dihexadec-9-enoyl-sn-glycerol 3-phosphate → 1,2-Diacyl-sn-glycerol (dihexadec-9-enoyl, n-C16:1) + Phosphate  (periplasm)

69. Phospholipase A1 (phosphatidate, n-C16:1) (periplasm) (PLIPA1A161pp)
   H2O + 1,2-dihexadec-9-enoyl-sn-glycerol 3-phosphate → 2-hexadec-9-enoyl-sn-glycerol 3-phosphate + Hexadecenoate (n-C16:1)  (periplasm)

70. Cardiolipin synthase (periplasmic, n-C18:0) (CLPNS180pp)
   2 Phosphatidylglycerol (dioctadecanoyl, n-C18:0) ⇌ Cardiolipin (tetraoctadecanoyl, n-C18:0) + Glycerol  (periplasm)
   Genes: k141_13530_flag_1_multi_1_0000_len_1803_2 or k141_274245_flag_1_multi_2_0000_len_1888_3

71. Cardiolipin hydrolase (periplasm, n-C18:0) (CLPNH180pp)
   Cardiolipin (tetraoctadecanoyl, n-C18:0) + H2O → H+ + 1,2-dioctadecanoyl-sn-glycerol 3-phosphate + Phosphatidylglycerol (dioctadecanoyl, n-C18:0)  (periplasm)

72. Phosphatidate phosphatase (periplasmic, n-C18:0) (PAPA180pp)
   H2O + 1,2-dioctadecanoyl-sn-glycerol 3-phosphate → 1,2-Diacyl-sn-glycerol (dioctadecanoyl, n-C18:0) + Phosphate  (periplasm)

73. Cardiolipin synthase (periplasmic, n-C18:1) (CLPNS181pp)
   2 Phosphatidylglycerol (dioctadec-11-enoyl, n-C18:1) ⇌ Cardiolipin (tetraoctadec-11-enoyl, n-C18:1) + Glycerol  (periplasm)
   Genes: k141_13530_flag_1_multi_1_0000_len_1803_2 or k141_274245_flag_1_multi_2_0000_len_1888_3

74. Cardiolipin hydrolase (periplasm, n-C18:1) (CLPNH181pp)
   Cardiolipin (tetraoctadec-11-enoyl, n-C18:1) + H2O → H+ + 1,2-dioctadec-11-enoyl-sn-glycerol 3-phosphate + Phosphatidylglycerol (dioctadec-11-enoyl, n-C18:1)  (periplasm)

75. Phosphatidate phosphatase (periplasmic, n-C18:1) (PAPA181pp)
   H2O + 1,2-dioctadec-11-enoyl-sn-glycerol 3-phosphate → 1,2-Diacyl-sn-glycerol (dioctadec-11-enoyl, n-C18:1) + Phosphate  (periplasm)

76. Phosphatidylglycerol phosphate phosphatase (periplasm, n-C14:0) (PGPP140pp)
   H2O + Phosphatidylglycerophosphate (ditetradecanoyl, n-C14:0) → Phosphatidylglycerol (ditetradecanoyl, n-C14:0) + Phosphate  (periplasm)

77. Phosphatidylglycerol phosphate phosphatase (periplasm, n-C14:1) (PGPP141pp)
   H2O + Phosphatidylglycerophosphate (ditetradec-7-enoyl, n-C14:1) → Phosphatidylglycerol (ditetradec-7-enoyl, n-C14:1) + Phosphate  (periplasm)

78. Phosphatidylglycerol phosphate phosphatase (periplasm, n-C16:0) (PGPP160pp), EC 3.1.3.27
   H2O + Phosphatidylglycerophosphate (dihexadecanoyl, n-C16:0) → Phosphatidylglycerol (dihexadecanoyl, n-C16:0) + Phosphate  (periplasm)

79. Phosphatidylglycerol phosphate phosphatase (periplasm, n-C16:1) (PGPP161pp), EC 3.1.3.27
   H2O + Phosphatidylglycerophosphate (dihexadec-9-enoyl, n-C16:1) → Phosphatidylglycerol (dihexadec-9-enoyl, n-C16:1) + Phosphate  (periplasm)

80. Phosphatidylglycerol phosphate phosphatase (periplasm, n-C18:0) (PGPP180pp), EC 3.1.3.27
   H2O + Phosphatidylglycerophosphate (dioctadecanoyl, n-C18:0) → Phosphatidylglycerol (dioctadecanoyl, n-C18:0) + Phosphate  (periplasm)

81. Phosphatidylglycerol phosphate phosphatase (periplasm, n-C18:1) (PGPP181pp), EC 3.1.3.27
   H2O + Phosphatidylglycerophosphate (dioctadec-11-enoyl, n-C18:1) → Phosphatidylglycerol (dioctadec-11-enoyl, n-C18:1) + Phosphate  (periplasm)

82. Phospholipase A1 (phosphatidylethanolamine, n-C12:0) (periplasm) (PLIPA1E120pp)
   H2O + Phosphatidylethanolamine (didodecanoyl, n-C12:0) → 2-Acyl-sn-glycero-3-phosphoethanolamine (n-C12:0) + Dodecanoate (n-C12:0) + H+  (periplasm)

83. Phospholipase A1 (phosphatidylethanolamine, n-C14:0) (periplasm) (PLIPA1E140pp)
   H2O + Phosphatidylethanolamine (ditetradecanoyl, n-C14:0) → 2-Acyl-sn-glycero-3-phosphoethanolamine (n-C14:0) + H+ + Tetradecanoate (n-C14:0)  (periplasm)

84. Phospholipase A1 (phosphatidylethanolamine, n-C14:1) (periplasm) (PLIPA1E141pp)
   H2O + Phosphatidylethanolamine (ditetradec-7-enoyl, n-C14:1) → 2-Acyl-sn-glycero-3-phosphoethanolamine (n-C14:1) + H+ + Tetradecenoate (n-C14:1)  (periplasm)

85. Phospholipase A1 (phosphatidylethanolamine, n-C16:0) (periplasm) (PLIPA1E160pp), EC 3.1.1.32
   H2O + Phosphatidylethanolamine (dihexadecanoyl, n-C16:0) → 2-Acyl-sn-glycero-3-phosphoethanolamine (n-C16:0) + H+ + Hexadecanoate (n-C16:0)  (periplasm)

86. Phospholipase A1 (phosphatidylethanolamine, n-C16:1) (periplasm) (PLIPA1E161pp)
   H2O + Phosphatidylethanolamine (dihexadec-9enoyl, n-C16:1) → 2-Acyl-sn-glycero-3-phosphoethanolamine (n-C16:1) + H+ + Hexadecenoate (n-C16:1)  (periplasm)

87. Phospholipase A1 (phosphatidylethanolamine, n-C18:0) (periplasm) (PLIPA1E180pp), EC 3.1.1.32
   H2O + Phosphatidylethanolamine (dioctadecanoyl, n-C18:0) → 2-Acyl-sn-glycero-3-phosphoethanolamine (n-C18:0) + H+ + Octadecanoate (n-C18:0)  (periplasm)

88. Phospholipase A1 (phosphatidylethanolamine, n-C18:1) (periplasm) (PLIPA1E181pp)
   H2O + Phosphatidylethanolamine (dioctadec-11-enoyl, n-C18:1) → 2-Acyl-sn-glycero-3-phosphoethanolamine (n-C18:1) + H+ + Octadecenoate (n-C18:1)  (periplasm)

89. Sulfite reductase (SO3R)
   5 H+ + 3 NADH + Sulfite → 3 H2O + Hydrogen sulfide + 3 NAD+  (cytosol)